Genome-scale model of Yarrowia lipolytica W29 (Wheeldon-Lab/iyali26_gem): Lysine biosynthesis
Organism: Yarrowia lipolytica
9 reactions and 10 genes.

1. homocitrate synthase (R396), EC 2.3.3.14
   acetyl-CoA + 2-oxoglutarate + H2O => CoA + H+_p+1 + homocitrate  (nucleus)
   Genes: YALI1_F38776g
   MetaNetX MNXR198477

2. homocitrate synthase (R1170), EC 2.3.3.14
   H2O + acetyl-CoA + 2-oxoglutarate => H+_p+1 + CoA + homocitrate  (mitochondria)
   Genes: YALI1_F38776g
   MetaNetX MNXR198477

3. 2-methylcitrate dehydratase (R24), EC 4.2.1.114
   homocitrate <=> H2O + but-1-ene-1,2,4-tricarboxylic acid + 3 H+_p+1  (mitochondria)
   Genes: YALI1_E03387g
   Rhea 57496, 57497; MetaNetX MNXR145545

4. homoacontinate hydratase (R395), EC 4.2.1.36
   H2O + but-1-ene-1,2,4-tricarboxylic acid + 3 H+_p+1 <=> homoisocitrate  (mitochondria)
   Genes: YALI1_E03387g

5. homoisocitrate dehydrogenase (R398), EC 1.1.1.87
   NAD + homoisocitrate => 3 H+_p+1 + NADH + CO2 + 2-oxoadipic acid  (mitochondria)
   Genes: YALI1_D13238g
   KEGG R04862; MetaNetX MNXR100637

6. 2-aminoadipate transaminase (R15), EC 2.6.1.39
   2-oxoadipic acid + L-glutamate + 2 H+_p+1 <=> 2-oxoglutarate + L-2-aminoadipate  (cytoplasm)
   Genes: YALI1_E10210g or YALI1_E24922g or YALI1_E34072g

7. saccharopine dehydrogenase (NAD, L-lysine forming) (R718), EC 1.5.1.7
   H2O + NAD + L-saccharopine <=> H+_p+1 + 2-oxoglutarate + NADH + L-lysine  (cytoplasm)
   Genes: YALI1_B20289g

8. saccharopine dehydrogenase (NADP, L-glutamate forming) (R719), EC 1.5.1.10
   H+_p+1 + NADPH + L-glutamate + L-allysine <=> H2O + NADP(+) + L-saccharopine  (cytoplasm)
   Genes: YALI1_D29481g
   Rhea 10020, 10021; KEGG R02315; MetaNetX MNXR146359

9. L-aminoadipate-semialdehyde dehydrogenase (NADPH) (R505)
   H+_p+1 + NADPH + L-2-aminoadipate <=> H2O + NADP(+) + L-allysine  (cytoplasm)
   Genes: YALI1_E07676g and YALI1_E11510g
   Rhea 12304, 12305; KEGG R03103; MetaNetX MNXR148006